GCA_003269275.1 (dienerlab/2026_strain_course): L-arginine biosynthesis I (via L-ornithine)
Organism: an organism or community that the file does not name
9 reactions and 9 genes.

1. hydrogen-carbonate:L-glutamine amido-ligase (ADP-forming, carbamate-phosphorylating), EC 6.3.5.5
   H2O + 2 ATP + L-Glutamine + H2CO3 → Phosphate + 2 H+ + 2 ADP + L-Glutamate + Carbamoylphosphate  (cytosol)
   Genes: QLTS01000004_1_68 and QLTS01000004_1_69
   KEGG R00575; MetaNetX MNXR96485

2. Acetyl-CoA:L-glutamate N-acetyltransferase, EC 2.3.1.1
   L-Glutamate + Acetyl-CoA → H+ + CoA + N-Acetyl-L-glutamate  (cytosol)
   Genes: QLTS01000006_1_72 or QLTS01000006_1_77
   KEGG R00259; MetaNetX MNXR95259

3. ATP:N-acetyl-L-glutamate 5-phosphotransferase, EC 2.7.2.8
   ATP + N-Acetyl-L-glutamate ⇌ ADP + n-acetylglutamyl-phosphate  (cytosol)
   Genes: QLTS01000006_1_73
   KEGG R02649; MetaNetX MNXR95256

4. N-acetyl-L-glutamate-5-semialdehyde:NADP+ 5-oxidoreductase (phosphrylating), EC 1.2.1.38
   Phosphate + NADP + 2-Acetamido-5-oxopentanoate ⇌ H+ + NADPH + n-acetylglutamyl-phosphate  (cytosol)
   Genes: QLTS01000006_1_71
   KEGG R03443; MetaNetX MNXR95530

5. N2-Acetyl-L-ornithine:2-oxoglutarate aminotransferase, EC 2.6.1.11
   2-Oxoglutarate + N-Acetylornithine ⇌ L-Glutamate + 2-Acetamido-5-oxopentanoate  (cytosol)
   Genes: QLTS01000006_1_74
   KEGG R02283; MetaNetX MNXR95388

6. Carbamoyl-phosphate:L-ornithine carbamoyltransferase, EC 2.1.3.3
   Carbamoylphosphate + Ornithine → Phosphate + H+ + Citrulline  (cytosol)
   Genes: QLTS01000006_1_75
   KEGG R01398; MetaNetX MNXR102137

7. L-Citrulline:L-aspartate ligase (AMP-forming), EC 6.3.4.5
   ATP + L-Aspartate + Citrulline → PPi + 2 H+ + AMP + L-Argininosuccinate  (cytosol)
   Genes: QLTS01000006_1_76
   MetaNetX MNXR95949

8. 2-(Nomega-L-arginino)succinate arginine-lyase (fumarate-forming), EC 4.3.2.1
   L-Argininosuccinate ⇌ Fumarate + L-Arginine  (cytosol)
   Genes: QLTS01000006_1_77
   MetaNetX MNXR95948

9. rxn07456, EC 6.3.5.5
   NH3 + 2 ATP + H2CO3 → Phosphate + 2 H+ + 2 ADP + Carbamoylphosphate  (cytosol)
   Genes: QLTS01000004_1_68 and QLTS01000004_1_69
   KEGG R07641; MetaNetX MNXR96486

Genes: QLTS01000006_1_72, QLTS01000006_1_77, QLTS01000004_1_68, QLTS01000004_1_69, QLTS01000006_1_75, QLTS01000006_1_76, QLTS01000006_1_74, QLTS01000006_1_73, QLTS01000006_1_71